AGORA2 Escherichia coli p0305293 1: Histidine metabolism
Organism: Escherichia coli p0305293 1
12 reactions and 9 genes.

reaction | equation | compartment | EC | gene rule | PMID
ATP phosphoribosyltransferase | ATP + 5-Phospho-alpha-D-ribose 1-diphosphate → Diphosphate + 1-(5-Phosphoribosyl)-ATP | cytosol | 2.4.2.17 | 1116089.3.2516_1.peg | -
phosphoribosyl-ATP pyrophosphatase | H2O + 1-(5-Phosphoribosyl)-ATP → H+ + Diphosphate + 1-(5-Phosphoribosyl)-AMP | cytosol | 3.6.1.31 | 1116089.3.2523_5_4.peg | -
phosphoribosyl-AMP cyclohydrolase | H2O + 1-(5-Phosphoribosyl)-AMP → 1-(5-Phosphoribosyl)-5-[(5-phosphoribosylamino)methylideneamino]imidazole-4-carboxamide | cytosol | 3.5.4.19 | 1116089.3.2523_5_4.peg | -
1-(5-phosphoribosyl)-5-[(5-phosphoribosylamino)methylideneamino)imidazole-4-carboxamide isomerase | 1-(5-Phosphoribosyl)-5-[(5-phosphoribosylamino)methylideneamino]imidazole-4-carboxamide ⇌ 5-[(5-phospho-1-deoxyribulos-1-ylamino)methylideneamino]-1-(5-phosphoribosyl)imidazole-4-carboxamide | cytosol | 5.3.1.16 | 1116089.3.2521_6.peg | -
Imidazole-glycerol-3-phosphate synthase | L-glutamine + 5-[(5-phospho-1-deoxyribulos-1-ylamino)methylideneamino]-1-(5-phosphoribosyl)imidazole-4-carboxamide → 5-Amino-1-(5-Phospho-D-ribosyl)imidazole-4-carboxamide + D-erythro-1-(Imidazol-4-yl)glycerol 3-phosphate + L-glutamate + H+ | cytosol | 2.4.2.- | 1116089.3.2520_7.peg | -
imidazoleglycerol-phosphate dehydratase | D-erythro-1-(Imidazol-4-yl)glycerol 3-phosphate → H2O + 3-(Imidazol-4-yl)-2-oxopropyl phosphate | cytosol | 4.2.1.19 | 1116089.3.2519_11_8.peg | -
Histidinol-phosphate aminotransferase (EC 2.6.1.9) | 2-Oxoglutarate + L-Histidinol phosphate ⇌ L-glutamate + 3-(Imidazol-4-yl)-2-oxopropyl phosphate | cytosol | 2.6.1.9 | 1116089.3.2518_9.peg | -
histidinol-phosphatase | H2O + L-Histidinol phosphate → L-Histidinol + phosphate | cytosol | 3.1.3.15 | 1116089.3.2519_11_8.peg | -
histidinol dehydrogenase | H2O + L-Histidinol + 2 NAD+ → 3 H+ + L-histidine + 2 NADH | cytosol | 1.1.1.23 | 1116089.3.2517_15.peg | -
L-histidinol:NAD+ oxidoreductase | L-Histidinol + NAD+ ⇌ H+ + L-Histidinal + NADH | cytosol | - | ECP03052931_RS12550 | -
L-histidinal:NAD+ oxidoreductase | H2O + L-Histidinal + NAD+ → 2 H+ + L-histidine + NADH | cytosol | - | ECP03052931_RS12550 | -
iad[c] amidohydrolase | H2O + Indole-3-acetamide → indole-3-acetate + Ammonium | cytosol | 3.5.1.4 | ECP03052931_RS02090 | -